Cyanoamino acid metabolism in Lautropia mirabilis
Subsystem of 47671.4 (emmamglass/ProbioticsAndWomensHealth), a genome-scale metabolic model of Lautropia mirabilis. It holds 5 reactions and 3 genes.
The model file names no subsystems; reactions are grouped by the subsystem or pathway that their identifiers have in BiGG, VMH, KEGG or MetaCyc, so a group may be only a fragment of its pathway.
Gene identifiers with a prefix, such as lmir:NCTC12852_00648, appear to be sequence matches in KEGG and can belong to other species.

1. (R)-Prunasin beta-D-glucohydrolase, EC 3.2.1.118
   H2O + (R)-Prunasin <-> Mandelonitrile + ALPHA-D-GLUCOSE  (cytosol)
   Genes: lmir:NCTC12852_00648

2. amygdalin beta-glucosidase, EC 3.2.1.117
   (R)-Prunasin + ALPHA-D-GLUCOSE <-> (R)-Amygdalin + H2O  (cytosol)
   Genes: lmir:NCTC12852_00648

3. alpha-Aminopropiononitrile aminohydrolase, EC 3.5.5.1
   alpha-Aminopropiononitrile + 2 H2O + H+ <-> NH3 + D-Alanine  (cytosol)
   Genes: dar:Daro_3329

4. gamma-Amino-gamma-cyanobutanoate aminohydrolase, EC 3.5.5.1
   4-Amino-4-cyanobutanoic acid + 2 H2O <-> NH3 + D-Glutamate  (cytosol)
   Genes: dar:Daro_3329

5. (5-Glutamyl)-peptide:amino-acid 5-glutamyltransferase, EC 2.3.2.2
   L-3-Cyanoalanine + L-Glutamate <-> gamma-Glutamyl-beta-cyanoalanine + H2O  (cytosol)
   Genes: lmir:NCTC12852_02389

Genes: lmir:NCTC12852_00648, dar:Daro_3329, lmir:NCTC12852_02389